One subsystem of 40520.0 (lanl/friendlyNets), a genome-scale metabolic model of Blautia obeum: 10 reactions and 8 genes.
The model file names no subsystems; reactions are grouped by the subsystem or pathway that their identifiers have in BiGG, VMH, KEGG or MetaCyc, so a group may be only a fragment of its pathway.

reaction | equation | compartment | EC | gene rule | PMID
5-methyltetrahydrofolate:NADP+ oxidoreductase | NADP + 5-Methyltetrahydrofolate ⇌ NADPH + 5-10-Methylenetetrahydrofolate + H+ | cytosol | 1.5.1.20 | WP_008706435.1 | -
5,10-methylenetetrahydrofolate:NADP+ oxidoreductase | NADP + 5-10-Methylenetetrahydrofolate ⇌ 5-10-Methenyltetrahydrofolate + NADPH | cytosol | 1.5.1.5 | WP_008703871.1 | -
5,10-Methenyltetrahydrofolate 5-hydrolase(decyclizing) | H2O + 5-10-Methenyltetrahydrofolate ⇌ H+ + 10-Formyltetrahydrofolate | cytosol | 3.5.4.9 | WP_008703871.1 | -
5-Formiminotetrahydrofolate ammonia-lyase (cyclizing) | NH3 + 5-10-Methenyltetrahydrofolate → 5-Formiminotetrahydrofolate + 2 H+ | cytosol | 4.3.1.4 | WP_008703872.1 | -
rxn03005 | N-Formyl-GAR + 2 H+ + Tetrahydrofolate ⇌ GAR + H2O + 5-10-Methenyltetrahydrofolate | cytosol | 2.1.2.2 | WP_008705482.1 | -
S-Aminomethyldihydrolipoylprotein:(6S)-tetrahydrofolate aminomethyltransferase (ammonia-forming) | H2O + 5-10-Methenyltetrahydrofolate ⇌ H+ + 5-Formyltetrahydrofolate | cytosol | 2.1.2.10 | WP_022380392.1 | -
5-Formyltetrahydrofolate cyclo-ligase (ADP-forming) | 5-Formyltetrahydrofolate + ATP → ADP + Phosphate + 5-10-Methenyltetrahydrofolate | cytosol | 6.3.3.2 | WP_008703219.1 | -
Formate:tetrahydrofolate ligase (ADP-forming) | ATP + Formate + Tetrahydrofolate → ADP + Phosphate + 10-Formyltetrahydrofolate | cytosol | 6.3.4.3 | WP_008708136.1 | -
5,6,7,8-Tetrahydrofolate:NADP+ oxidoreductase | NADP + Tetrahydrofolate ⇌ NADPH + H+ + Dihydrofolate | cytosol | 1.5.1.3 | WP_008705726.1 | -
Dihydrofolate:NADP+ oxidoreductase | Dihydrofolate + NADP ⇌ Folate + NADPH + H+ | cytosol | 1.5.1.3 | WP_008705726.1 | -

Subsystem: One carbon pool by folate